# Cardiolipin Biosynthesis CL(18:2(9Z,12Z)/16:1(9Z)/18:4(6Z,9Z,12Z,15Z)/14:0) (PW300503)

Organism: Mus musculus
Category: Metabolic
Propagated by homology from PW218795

## Description
Cardiolipin (CL) is an important component of the inner mitochondrial membrane where it constitutes about 20% of the total lipid composition. It is essential for the optimal function of numerous enzymes that are involved in mitochondrial energy metabolism (Wikipedia). Cardiolipin biosynthesis occurs mainly in the mitochondria, but there also exists an alternative synthesis route for CDP-diacylglycerol that takes place in the endoplasmic reticulum. This second route may supplement this pathway. All membrane-localized enzymes are coloured dark green in the image. First, dihydroxyacetone phosphate (or glycerone phosphate) from glycolysis is used by the cytosolic enzyme glycerol-3-phosphate dehydrogenase [NAD(+)] to synthesize sn-glycerol 3-phosphate. Second, the mitochondrial outer membrane enzyme glycerol-3-phosphate acyltransferase esterifies an acyl-group to the sn-1 position of sn-glycerol 3-phosphate to form 1-acyl-sn-glycerol 3-phosphate (lysophosphatidic acid or LPA). Third, the enzyme 1-acyl-sn-glycerol-3-phosphate acyltransferase converts LPA into phosphatidic acid (PA or 1,2-diacyl-sn-glycerol 3-phosphate) by esterifying an acyl-group to the sn-2 position of the glycerol backbone. PA is then transferred to the inner mitochondrial membrane to continue cardiolipin synthesis. Fourth, magnesium-dependent phosphatidate cytidylyltransferase catalyzes the conversion of PA into CDP-diacylglycerol. Fifth, CDP-diacylglycerol--glycerol-3-phosphate 3-phosphatidyltransferase synthesizes phosphatidylglycerophosphate (PGP). Sixth, phosphatidylglycerophosphatase and protein-tyrosine phosphatase dephosphorylates PGP to form phosphatidylglycerol (PG). Last, cardiolipin synthase catalyzes the synthesis of cardiolipin by transferring a phosphatidyl group from a second CDP-diacylglycerol to PG. It requires a divalent metal cation cofactor.

## Proteins
Glycerol-3-phosphate dehydrogenase [NAD(+)], cytoplasmic (Gpd1, P13707); Glycerol-3-phosphate dehydrogenase [NAD(+)], cytoplasmic (Gpd1, Q5DTS5); 1-Acyl-sn-glycerol-3-phosphate acyltransferase epsilon (Agpat5, Q9D1E8); 1-acyl-sn-glycerol-3-phosphate acyltransferase epsilon (Agpat5, Q8CGN6); Phosphatidate cytidylyltransferase 2 (Cds2, Q99L43); Phosphatidate cytidylyltransferase 2 (Cds2, Q6NSU1); CDP-diacylglycerol--glycerol-3-phosphate 3-phosphatidyltransferase, mitochondrial (Pgs1, Q8BHF7); CDP-diacylglycerol--glycerol-3-phosphate 3-phosphatidyltransferase, mitochondrial (Pgs1, Q8R4R7); Phosphatidylglycerophosphatase and protein-tyrosine phosphatase 1 (Ptpmt1, Q66GT5); Phosphatidylglycerophosphatase and protein-tyrosine phosphatase 1 (Ptpmt1, Q9D622); Glycerol-3-phosphate acyltransferase; Cardiolipin synthase

## Genes in the diagram
Gpam, Crls1

## Metabolites
CDP-DG(18:2(9Z,12Z)/16:1(9Z)); Coenzyme A; Cytidine monophosphate; Cytidine triphosphate; Dihydroxyacetone phosphate; Glycerol 3-phosphate; Hydrogen Ion; Linoleoyl-CoA; LysoPA(18:2(9Z,12Z)/0:0); NAD; NADH; PA(18:2(9Z,12Z)/16:1(9Z)); Palmitoleyl-CoA; PG(16:0/16:0); PGP(18:2(9Z,12Z)/16:1(9Z)); Phosphate; Pyrophosphate; Water

## Reactions among these elements
1. Dihydroxyacetone phosphate + NADH => Glycerol 3-phosphate + NAD; enzyme: Glycerol-3-phosphate dehydrogenase [NAD(+)], cytoplasmic (Gpd1)
2. Linoleoyl-CoA + Glycerol 3-phosphate => Coenzyme A + LysoPA(18:2(9Z,12Z)/0:0); enzyme: Glycerol-3-phosphate acyltransferase (Gpam), glycerol-3-phosphate acyltransferase
3. LysoPA(18:2(9Z,12Z)/0:0) + Palmitoleyl-CoA => PA(18:2(9Z,12Z)/16:1(9Z)) + Coenzyme A; enzyme: 1-Acyl-sn-glycerol-3-phosphate acyltransferase epsilon (Agpat5)
4. Cytidine triphosphate + PA(18:2(9Z,12Z)/16:1(9Z)) => Pyrophosphate + CDP-DG(18:2(9Z,12Z)/16:1(9Z)); enzyme: Phosphatidate cytidylyltransferase 2 (Cds2)
5. CDP-DG(18:2(9Z,12Z)/16:1(9Z)) + Glycerol 3-phosphate => PGP(18:2(9Z,12Z)/16:1(9Z)) + Cytidine monophosphate; enzyme: CDP-diacylglycerol--glycerol-3-phosphate 3-phosphatidyltransferase, mitochondrial (Pgs1)